Cardiolipin Biosynthesis CL(i-14:0/i-12:0/a-15:0/a-13:0) (SMP0061684, PW062636)

Organism: Homo sapiens
Category: Disease

Description
Cardiolipin (CL) is an important component of the inner mitochondrial membrane where it constitutes about 20% of the total lipid composition. It is essential for the optimal function of numerous enzymes that are involved in mitochondrial energy metabolism. (Wikipedia) Cardiolipin biosynthesis occurs mainly in the mitochondria, but there also exists an alternative synthesis route for CDP-diacylglycerol that takes place in the endoplasmic reticulum. This second route may supplement this pathway. All membrane-localized enzymes are coloured dark green in the image. First, dihydroxyacetone phosphate (or glycerone phosphate) from glycolysis is used by the cytosolic enzyme glycerol-3-phosphate dehydrogenase [NAD(+)] to synthesize sn-glycerol 3-phosphate. Second, the mitochondrial outer membrane enzyme glycerol-3-phosphate acyltransferase esterifies an acyl-group to the sn-1 position of sn-glycerol 3-phosphate to form 1-acyl-sn-glycerol 3-phosphate (lysophosphatidic acid or LPA). Third, the enzyme 1-acyl-sn-glycerol-3-phosphate acyltransferase converts LPA into phosphatidic acid (PA or 1,2-diacyl-sn-glycerol 3-phosphate) by esterifying an acyl-group to the sn-2 position of the glycerol backbone. PA is then transferred to the inner mitochondrial membrane to continue cardiolipin synthesis. Fourth, magnesium-dependent phosphatidate cytidylyltransferase catalyzes the conversion of PA into CDP-diacylglycerol. Fifth, CDP-diacylglycerol--glycerol-3-phosphate 3-phosphatidyltransferase synthesizes phosphatidylglycerophosphate (PGP). Sixth, phosphatidylglycerophosphatase and protein-tyrosine phosphatase dephosphorylates PGP to form phosphatidylglycerol (PG). Last, cardiolipin synthase catalyzes the synthesis of cardiolipin by transferring a phosphatidyl group from a second CDP-diacylglycerol to PG. It requires a divalent metal cation cofactor. Newly synthesized cardiolipins undergo remodeling, a process carried out by the enzyme tafazzin. A mutated tafazzin gene disrupts this post-synthetic remodeling and causes Barth syndrome (BTHS), an X-linked human disease (PMID: 16973164). BTHS patients seem to lack acyl specificity and consequently, many potential cardiolipin species can exist (PMID: 16226238).

Reactions and transport
1. NADH + Dihydroxyacetone phosphate + Hydrogen Ion => NAD + Glycerol 3-phosphate; enzyme: Glycerol-3-phosphate dehydrogenase [NAD(+)], cytoplasmic (GPD1)
2. Isotetradecanoyl-CoA + Glycerol 3-phosphate => Coenzyme A + LPA(i-14:0/0:0); enzyme: Glycerol-3-phosphate acyltransferase 1, mitochondrial (GPAM)
3. LPA(i-14:0/0:0) + Isododecanoyl-CoA => Coenzyme A + PA(i-14:0/i-12:0); enzyme: 1-acyl-sn-glycerol-3-phosphate acyltransferase epsilon (AGPAT5)
4. PA(i-14:0/i-12:0) + Cytidine triphosphate => CDP-DG(i-14:0/i-12:0) + Pyrophosphate; enzyme: Phosphatidate cytidylyltransferase 2 (CDS2); EC 2.7.7.41
5. CDP-DG(i-14:0/i-12:0) + Glycerol 3-phosphate => Cytidine monophosphate + PGP(i-14:0/i-12:0); enzyme: CDP-diacylglycerol--glycerol-3-phosphate 3-phosphatidyltransferase, mitochondrial (PGS1); EC 2.7.8.5
6. Water + PGP(i-14:0/i-12:0) => PG(i-14:0/i-12:0) + Phosphate; enzyme: Phosphatidylglycerophosphatase and protein-tyrosine phosphatase 1 (PTPMT1)
7. PG(i-14:0/i-12:0) + CDP-DG(a-15:0/a-13:0) => Cytidine monophosphate + CL(i-14:0/i-12:0/a-15:0/a-13:0); enzyme: Cardiolipin synthase (CRLS1)

Linked pathways
Glycolysis via Dihydroxyacetone phosphate

Proteins
Phosphatidate cytidylyltransferase 2 (CDS2, O95674); Cardiolipin synthase (CRLS1, Q9UJA2); CDP-diacylglycerol--glycerol-3-phosphate 3-phosphatidyltransferase, mitochondrial (PGS1, Q32NB8); Glycerol-3-phosphate acyltransferase 1, mitochondrial (GPAM, Q9HCL2); Glycerol-3-phosphate dehydrogenase [NAD(+)], cytoplasmic (GPD1, P21695); Phosphatidylglycerophosphatase and protein-tyrosine phosphatase 1 (PTPMT1, Q8WUK0); 1-acyl-sn-glycerol-3-phosphate acyltransferase epsilon (AGPAT5, Q9NUQ2)

Metabolites
CDP-DG(a-15:0/a-13:0); CDP-DG(i-14:0/i-12:0); CL(i-14:0/i-12:0/a-15:0/a-13:0); Coenzyme A; Cytidine monophosphate; Cytidine triphosphate; Dihydroxyacetone phosphate; Glycerol 3-phosphate; Hydrogen Ion; Isododecanoyl-CoA; Isotetradecanoyl-CoA; LPA(i-14:0/0:0); NAD; NADH; PA(i-14:0/i-12:0); PG(i-14:0/i-12:0); PGP(i-14:0/i-12:0); Phosphate; Pyrophosphate; Water

References
PMID 16678169, PMID 21173190, PMID 22409430, PMID 18238778, PMID 16460752, PMID 24549054, PMID 7772607, PMID 14702039, PMID 17974005